195.3313 (emmamglass/Bacterial_Pathogens_GENRE_Database): D-Alanine metabolism
Organism: Campylobacter coli
3 reactions and 4 genes.
The model file names no subsystems; reactions are grouped by the subsystem or pathway that their identifiers have in BiGG, VMH, KEGG or MetaCyc, so a group may be only a fragment of its pathway.
Gene identifiers with a prefix, such as ccc:G157_04260, appear to be sequence matches in KEGG and can belong to other species.

reaction | equation | compartment | EC | gene rule | PMID
rxn38030_c: ALAR | L-Alanine ⇌ D-Alanine | cytosol | 5.1.1.1 | ccc:G157_04260 | -
rxn06227_c: D-Alanine:poly(ribitol phosphate) ligase (AMP-forming) | (Ribitol phosphate)n + ATP + D-Alanine ⇌ O-D-Alanyl-poly(ribitol phosphate) + PPi + AMP + H+ | cytosol | 6.1.1.13 | ccq:N149_1267 or cff:CFF8240_1464 | -
rxn38070_c: ALAALAr | ATP + 2 D-Alanine → ADP + Phosphate + H+ + Ala-Ala | cytosol | 6.3.2.4 | ccc:G157_04910 | -

Genes: ccc:G157_04260, ccq:N149_1267, cff:CFF8240_1464, ccc:G157_04910